Cofactor and Prosthetic Group Biosynthesis in an organism or community that the file does not name (part 1 of 2)
Subsystem of 129 (SBRG/bigg_models), a genome-scale metabolic model of an organism or community that the file does not name. It holds 228 reactions and 180 genes.

- apoprotein + CoA => Adenosine 3',5'-bisphosphate + acyl carrier protein + H+ in the cytosol. Acyl-carrier protein synthase (EC 2.7.8.7), encoded by EcDH1_0240 or EcDH1_1105.
- L-Glutamine + chorismate => 4-amino-4-deoxychorismate + L-Glutamate in the cytosol. 4-amino-4-deoxychorismate synthase (EC 2.6.1.85), encoded by EcDH1_0352 and EcDH1_1831.
- 4-amino-4-deoxychorismate => H+ + Pyruvate + 4-Aminobenzoate in the cytosol. 4-aminobenzoate synthase (EC 4.1.3.38), encoded by EcDH1_2551.
- 6-hydroxymethyl-dihydropterin pyrophosphate + 4-Aminobenzoate => Diphosphate + Dihydropteroate in the cytosol. Dihydropteroate synthase (EC 2.5.1.15), encoded by EcDH1_0530.
- Dihydropteroate + L-Glutamate + ATP => 7,8-Dihydrofolate + Phosphate + H+ + ADP in the cytosol. Dihydrofolate synthase (EC 6.3.2.12, 6.3.2.17), encoded by EcDH1_1341.
- 7,8-Dihydrofolate + H+ + NADPH <=> NADP+ + 5,6,7,8-Tetrahydrofolate in the cytosol. Dihydrofolate reductase (EC 1.5.1.3), encoded by EcDH1_2037 or EcDH1_3551.
- Pyruvate + Glyceraldehyde 3-phosphate + H+ => CO2 + 1-deoxy-D-xylulose 5-phosphate in the cytosol. 1-deoxy-D-xylulose 5-phosphate synthase (EC 2.2.1.7), encoded by EcDH1_3189.
- NADPH + H+ + 1-deoxy-D-xylulose 5-phosphate => 2-C-methyl-D-erythritol 4-phosphate + NADP+ in the cytosol. 1-deoxy-D-xylulose reductoisomerase (EC 1.1.1.267), encoded by EcDH1_3430.
- CTP + H+ + 2-C-methyl-D-erythritol 4-phosphate => Diphosphate + 4-(cytidine 5'-diphospho)-2-C-methyl-D-erythritol in the cytosol. 2-C-methyl-D-erythritol 4-phosphate cytidylyltransferase (EC 2.7.7.60), encoded by EcDH1_0941.
- ATP + 4-(cytidine 5'-diphospho)-2-C-methyl-D-erythritol => ADP + H+ + 2-phospho-4-(cytidine 5'-diphospho)-2-C-methyl-D-erythritol in the cytosol. 4-(cytidine 5'-diphospho)-2-C-methyl-D-erythritol kinase (EC 2.7.1.148), encoded by EcDH1_2439.
- 2-phospho-4-(cytidine 5'-diphospho)-2-C-methyl-D-erythritol => 2-C-methyl-D-erythritol 2,4-cyclodiphosphate + CMP in the cytosol. 2-C-methyl-D-erythritol 2,4-cyclodiphosphate synthase (EC 4.6.1.12), encoded by EcDH1_0942.
- H+ + 2-C-methyl-D-erythritol 2,4-cyclodiphosphate + 2 Flavodoxin reduced => H2O + 2 flavodoxin semi oxidized + 1-hydroxy-2-methyl-2-(E)-butenyl 4-diphosphate in the cytosol. 2C-methyl-D-erythritol 2,4 cyclodiphosphate dehydratase, encoded by (EcDH1_0797 and EcDH1_1153) or (EcDH1_2953 and EcDH1_1153).
- 1-hydroxy-2-methyl-2-(E)-butenyl 4-diphosphate + NADH + H+ => H2O + Dimethylallyl diphosphate + NAD+ in the cytosol. 1-hydroxy-2-methyl-2-(E)-butenyl 4-diphosphate reductase (dmpp) (EC 1.17.1.2), encoded by EcDH1_3570.
- Dimethylallyl diphosphate + Isopentenyl diphosphate => Diphosphate + Geranyl diphosphate in the cytosol. Dimethylallyltranstransferase (EC 2.5.1.1), encoded by EcDH1_3188.
- Geranyl diphosphate + Isopentenyl diphosphate => Farnesyl diphosphate + Diphosphate in the cytosol. Geranyltranstransferase (EC 2.5.1.10), encoded by EcDH1_3188.
- Protoheme + H2O + Farnesyl diphosphate => Diphosphate + Heme O in the cytosol. Heme O synthase (EC 2.5.1.-), encoded by EcDH1_3181.
- 5 Isopentenyl diphosphate + Farnesyl diphosphate => 5 Diphosphate + all-trans-Octaprenyl diphosphate in the cytosol. Octaprenyl pyrophosphate synthase (EC 2.5.1.90), encoded by EcDH1_0520.
- H+ + all-trans-Octaprenyl diphosphate + 1,4-Dihydroxy-2-naphthoate => Diphosphate + CO2 + 2-Demethylmenaquinol 8 in the cytosol. 1,4-dihydroxy-2-naphthoate octaprenyltransferase (EC 2.5.1.74), encoded by EcDH1_4055.
- 2-Demethylmenaquinol 8 + S-Adenosyl-L-methionine => Menaquinol 8 + S-Adenosyl-L-homocysteine + H+ in the cytosol. S-adenosylmethione:2-demthylmenaquinole methyltransferase (menaquinone 8) (EC 2.1.1.163), encoded by EcDH1_4146.
- all-trans-Octaprenyl diphosphate + 4-Hydroxybenzoate => Diphosphate + 3-Octaprenyl-4-hydroxybenzoate in the cytosol. Hydroxybenzoate octaprenyltransferase (EC 2.5.1.39), encoded by EcDH1_3953.
- H+ + 3-Octaprenyl-4-hydroxybenzoate => 2-Octaprenylphenol + CO2 in the cytosol. Octaprenyl-hydroxybenzoate decarboxylase (EC 4.1.1.98), encoded by EcDH1_4138 and EcDH1_1345.
- 0.5 O2 + 2-Octaprenylphenol => 2-Octaprenyl-6-hydroxyphenol in the cytosol. 2-Octaprenylphenol hydroxylase, encoded by EcDH1_4144.
- 2-Octaprenyl-6-hydroxyphenol + S-Adenosyl-L-methionine => S-Adenosyl-L-homocysteine + H+ + 2-Octaprenyl-6-methoxyphenol in the cytosol. 2-octaprenyl-6-hydroxyphenol methylase (EC 2.1.1.222), encoded by EcDH1_1427.
- 0.5 O2 + 2-Octaprenyl-6-methoxyphenol => 2-Octaprenyl-6-methoxy-1,4-benzoquinol in the cytosol. 2-octaprenyl-6-methoxyphenol hydroxylase, encoded by EcDH1_0785.
- 2-Octaprenyl-6-methoxy-1,4-benzoquinol + S-Adenosyl-L-methionine => S-Adenosyl-L-homocysteine + H+ + 2-Octaprenyl-3-methyl-6-methoxy- 1,4-benzoquinol in the cytosol. 2-Octaprenyl-6-methoxy-benzoquinol methylase (EC 2.1.1.201), encoded by EcDH1_4146.
- 2-Octaprenyl-3-methyl-6-methoxy- 1,4-benzoquinol + 0.5 O2 => 2-Octaprenyl-3-methyl-5-hydroxy-6-methoxy-1,4-benzoquinol in the cytosol. 2-Octaprenyl-3-methyl-6-methoxy-1,4-benzoquinol hydroxylase, encoded by EcDH1_2964.
- 2-Octaprenyl-3-methyl-5-hydroxy-6-methoxy-1,4-benzoquinol + S-Adenosyl-L-methionine => S-Adenosyl-L-homocysteine + H+ + Ubiquinol-8 in the cytosol. 3-Dimethylubiquinonol 3-methyltransferase (EC 2.1.1.64), encoded by EcDH1_1427.
- 3 H2O + NAD+ + 2 ATP + 2-Octaprenyl-3-methyl-6-methoxy- 1,4-benzoquinol => 2 Phosphate + 2 ADP + 2-Octaprenyl-3-methyl-5-hydroxy-6-methoxy-1,4-benzoquinol + NADH + 3 H+ in the cytosol. 2-Octaprenyl-3-methyl-6-methoxy-1,4-benzoquinol hydroxylase (anaerobic), no gene assigned.
- 3 H2O + 2 ATP + 2-Octaprenyl-6-methoxyphenol + NAD+ => 2 Phosphate + 2-Octaprenyl-6-methoxy-1,4-benzoquinol + 3 H+ + NADH + 2 ADP in the cytosol. 2-octaprenyl-6-methoxyphenol hydroxylase (anaerobic), no gene assigned.
- NAD+ + 3 H2O + 2 ATP + 2-Octaprenylphenol => 2-Octaprenyl-6-hydroxyphenol + NADH + 2 Phosphate + 2 ADP + 3 H+ in the cytosol. 2-Octaprenylphenol hydroxylase (anaerobic), no gene assigned.
- 8 Isopentenyl diphosphate + Farnesyl diphosphate => 8 Diphosphate + Undecaprenyl diphosphate in the cytosol. Undecaprenyl diphosphate synthase (EC 2.5.1, 2.5.1.31, 2.5.1.), encoded by EcDH1_3429.
- Isopentenyl diphosphate <=> Dimethylallyl diphosphate in the cytosol. Isopentenyl-diphosphate D-isomerase (EC 5.3.3.2), encoded by EcDH1_0803.
- H+ + NADH + 1-hydroxy-2-methyl-2-(E)-butenyl 4-diphosphate => NAD+ + H2O + Isopentenyl diphosphate in the cytosol. 1-hydroxy-2-methyl-2-(E)-butenyl 4-diphosphate reductase (ipdp) (EC 1.17.1.2), encoded by EcDH1_3570.
- 2-C-methyl-D-erythritol 2,4-cyclodiphosphate + NADH => H2O + NAD+ + 1-hydroxy-2-methyl-2-(E)-butenyl 4-diphosphate in the cytosol. 2C-methyl-D-erythritol 2,4 cyclodiphosphate dehydratase, encoded by EcDH1_1153.
- O-Phospho-4-hydroxy-L-threonine + NAD+ + 1-deoxy-D-xylulose 5-phosphate => CO2 + H+ + Phosphate + Pyridoxine 5'-phosphate + NADH + 2 H2O in the cytosol. Pyridoxine 5'-phosphate synthase, encoded by EcDH1_3547 and EcDH1_1104.
- NAD+ + Pyridoxine 5'-phosphate => H+ + Pyridoxal 5'-phosphate + NADH in the cytosol. Pyridoxine 5'-phosphate oxidase (anaerboic, no gene assigned.
- D-Alanine + Pyridoxal 5'-phosphate => Pyruvate + Pyridoxamine 5'-phosphate in the cytosol. D-alanine transaminase, encoded by EcDH1_1117 or EcDH1_2772.
- Pyridoxamine 5'-phosphate + H2O => Phosphate + Pyridoxamine in the cytosol. Hypothetical enyme (EC 3.1.3.74), no gene assigned.
- Pyridoxamine + ATP => Pyridoxamine 5'-phosphate + ADP + H+ in the cytosol. Pyridoxamine kinase (EC 2.7.1.35), encoded by EcDH1_1243.
- H2O + O2 + Pyridoxamine 5'-phosphate => Hydrogen peroxide + Ammonium + Pyridoxal 5'-phosphate in the cytosol. Pyridoxamine 5'-phosphate oxidase (EC 1.4.3.5), encoded by EcDH1_2002.
- Pyridoxal 5'-phosphate + L-Alanine => Pyridoxamine 5'-phosphate + Pyruvate in the cytosol. Alanine transaminase, encoded by EcDH1_2772 or EcDH1_1117.
- H2O + Pyridoxal 5'-phosphate => Phosphate + Pyridoxal in the cytosol. Pyridoxal 5-phosphate phosphatase (EC 3.1.3.74), encoded by EcDH1_3163 or EcDH1_4153 or EcDH1_2876.
- Pyridoxal + ATP => H+ + ADP + Pyridoxal 5'-phosphate in the cytosol. Pyridoxal kinase (EC 2.7.1.35), encoded by EcDH1_2004 or EcDH1_1243.
- Pyridoxine 5'-phosphate + O2 => Pyridoxal 5'-phosphate + Hydrogen peroxide in the cytosol. Pyridoxine 5'-phosphate oxidase (EC 1.4.3.5), encoded by EcDH1_2002.
- H2O + Pyridoxine 5'-phosphate => Pyridoxine + Phosphate in the cytosol. Pyridoxine 5-phosphate phosphatase (EC 3.1.3.74), encoded by EcDH1_2876.
- Pyridoxine + ATP => ADP + H+ + Pyridoxine 5'-phosphate in the cytosol. Pyridoxine kinase (EC 2.7.1.35), encoded by EcDH1_1243.
- H+ + NADPH + IscS with bound sulfur + 1-deoxy-D-xylulose 5-phosphate + ATP + dehydroglycine => CO2 + AMP + IscS sulfur acceptor protein + NADP+ + Diphosphate + 4-Methyl-5-(2-phosphoethyl)-thiazole + 2 H2O in the cytosol. Thiazole phosphate synthesis, encoded by EcDH1_1138 and EcDH1_4002 and EcDH1_4005 and EcDH1_3186 and EcDH1_4003.
- 2-Methyl-4-amino-5-hydroxymethylpyrimidine diphosphate + H+ + 4-Methyl-5-(2-phosphoethyl)-thiazole => Diphosphate + Thiamin monophosphate in the cytosol. Thiamine-phosphate diphosphorylase (EC 2.5.1.3), encoded by EcDH1_4001.
- Thiamin monophosphate + ATP => ADP + Thiamine diphosphate in the cytosol. Thiamine-phosphate kinase (EC 2.7.4.16), encoded by EcDH1_3192.
- H2O + Thiamine diphosphate => Phosphate + H+ + Thiamin monophosphate in the cytosol. Thiamin pyrophosphatase (EC 3.6.1, 3.6.1.-, 3.6.1.15), encoded by EcDH1_2513.
- H+ + ADP + Thiamine diphosphate => adenosine thiamine triphosphate + Phosphate in the cytosol. ThDP adenylyl transferase (EC 2.7.7), no gene assigned.
- IscS sulfur acceptor protein + L-Cysteine => L-Alanine + IscS with bound sulfur in the cytosol. ISC Cysteine desulfuration, encoded by EcDH1_1138.
- L-Alanine + Pimeloyl-[acyl-carrier protein] => CO2 + 8-Amino-7-oxononanoate + acyl carrier protein in the cytosol. 8-amino-7-oxononanoate synthase (EC 2.3.1.47), encoded by EcDH1_2866.
- 8-Amino-7-oxononanoate + S-Adenosyl-L-methionine <=> 7,8-Diaminononanoate + S-Adenosyl-4-methylthio-2-oxobutanoate in the cytosol. Adenosylmethionine-8-amino-7-oxononanoate transaminase (EC 2.6.1.62), encoded by EcDH1_2868.
- CO2 + ATP + 7,8-Diaminononanoate => Phosphate + 3 H+ + ADP + Dethiobiotin in the cytosol. Dethiobiotin synthase (EC 6.3.3.3), encoded by EcDH1_2864.
- [2Fe-2S] iron-sulfur cluster + Dethiobiotin + S-Adenosyl-L-methionine => H+ + Biotin + 5'-Deoxyadenosine + L-Methionine + [2Fe-1S] desulfurated iron-sulfur cluster in the cytosol. Biotin synthase, encoded by EcDH1_2867.
- IscU scaffold protein + IscS with bound sulfur + [2Fe-1S] desulfurated iron-sulfur cluster => IscU with bound [2Fe-2S] cluster + IscS sulfur acceptor protein + 4 H+ in the cytosol. ISC [2Fe-2S] regeneration, encoded by EcDH1_1138 and EcDH1_1139.
- 2 Fe2+ + IscU with bound [2Fe-2S] cluster + FADH2 + 2 IscS with bound sulfur => FAD + 6 H+ + 2 IscS sulfur acceptor protein + IscU with two bound [2Fe-2S] clusters in the cytosol. ISC [2Fe-2S] Synthesis II, encoded by EcDH1_4172 and EcDH1_1138 and EcDH1_1139.
- IscU with two bound [2Fe-2S] clusters + 2 H+ + FADH2 => IscU with bound [4Fe-4S] cluster + FAD in the cytosol. ISC [4Fe-4S] Reduction, encoded by EcDH1_1139.
- 4 H+ + IscU with bound [4Fe-4S] cluster => [4Fe-4S] iron-sulfur cluster + IscU scaffold protein in the cytosol. ISC [4Fe-4S] Transfer, encoded by EcDH1_1140 and EcDH1_1139.
- Hydrogen peroxide + 2 [4Fe-4S] iron-sulfur cluster + 2 H+ => 2 H2O + 2 Fe3+ + 2 [3Fe-4S] damaged iron-sulfur cluster in the cytosol. Iron-sulfur cluster damage (peroxide, spontaneous), spontaneous (no gene).
- [3Fe-4S] damaged iron-sulfur cluster + Fe2+ => [4Fe-4S] iron-sulfur cluster in the cytosol. Iron-sulfur cluster repair, encoded by EcDH1_3784.
- 2 H+ + 2 Nitric oxide + 2 [4Fe-4S] iron-sulfur cluster => H2O + Nitrous oxide + 2 [3Fe-4S] damaged iron-sulfur cluster + 2 Fe3+ in the cytosol. Iron-sulfur cluster damage (nitrous oxide, spontaneous), spontaneous (no gene).
- FADH2 + 2 Fe3+ => 2 Fe2+ + FAD + 2 H+ in the cytosol. Fe(III) reduction, encoded by EcDH1_4137.
- Fe2+ + Protoporphyrin => Protoheme + 2 H+ in the cytosol. Ferrochelatase (EC 4.99.1.1), encoded by EcDH1_3135.
- 2 Fe2+ + 2 IscS with bound sulfur + IscU scaffold protein + FADH2 => FAD + IscU with bound [2Fe-2S] cluster + 2 IscS sulfur acceptor protein + 6 H+ in the cytosol. ISC [2Fe-2S] Synthesis, encoded by EcDH1_4172 and EcDH1_1138 and EcDH1_1139.
- IscU with bound [2Fe-2S] cluster + 4 H+ => IscU scaffold protein + [2Fe-2S] iron-sulfur cluster in the cytosol. ISC [2Fe-2S] Transfer, encoded by EcDH1_1140 and EcDH1_1139.
- 2 Fe2+ + H2O + SufBCD scaffold complex + FADH2 + 2 SufSE with bound sulfur + ATP => FAD + 2 SufSE sulfur acceptor complex + Phosphate + ADP + 7 H+ + SufBCD with bound [2Fe-2S] cluster in the cytosol. SUF [2Fe-2S] Synthesis, encoded by EcDH1_4172 and EcDH1_1959 and EcDH1_1960 and EcDH1_1961 and EcDH1_1963 and EcDH1_1962.
- 2 Fe2+ + SufBCD with bound [2Fe-2S] cluster + 2 SufSE with bound sulfur + FADH2 + ATP + H2O => FAD + ADP + 2 SufSE sulfur acceptor complex + 7 H+ + Phosphate + SufBCD with two bound [2Fe-2S] clusters in the cytosol. SUF [2Fe-2S] Synthesis II, encoded by EcDH1_4172 and EcDH1_1959 and EcDH1_1960 and EcDH1_1961 and EcDH1_1963 and EcDH1_1962.
- FADH2 + 2 H+ + SufBCD with two bound [2Fe-2S] clusters => FAD + SufBCD with bound [4Fe-4S] cluster in the cytosol. SUF [4Fe-4S] Reduction, encoded by EcDH1_1959 and EcDH1_1960 and EcDH1_1961.
- 4 H+ + SufBCD with bound [4Fe-4S] cluster => [4Fe-4S] iron-sulfur cluster + SufBCD scaffold complex in the cytosol. SUF [4Fe-4S] Transfer, encoded by EcDH1_1958 and EcDH1_1959 and EcDH1_1960 and EcDH1_1961.
- NAD+ + 2 S-Adenosyl-L-methionine + octanoate (protein bound) + [4Fe-4S] iron-sulfur cluster + H+ => 2 Fe2+ + lipoate (protein bound) + NADH + 2 5'-Deoxyadenosine + [2Fe-2S] iron-sulfur cluster + 2 L-Methionine in the cytosol. Lipoate synthase, encoded by EcDH1_2998.
- H2O + 5'-Deoxyadenosine => 5'-deoxyribose + Adenine in the cytosol. 5'-deoxyadenosine nuclosidase, encoded by EcDH1_3443.
- sirohydrochlorin + Fe2+ => 3 H+ + Siroheme in the cytosol. Sirohydrochlorin ferrochelatase (EC 4.99.1.4), encoded by EcDH1_0344.
- H2O + SufSE with bound sulfur + SufBCD scaffold complex + ATP + [2Fe-1S] desulfurated iron-sulfur cluster => Phosphate + ADP + 5 H+ + SufBCD with bound [2Fe-2S] cluster + SufSE sulfur acceptor complex in the cytosol. SUF [2Fe-2S] regeneration, encoded by EcDH1_1959 and EcDH1_1960 and EcDH1_1961 and EcDH1_1963 and EcDH1_1962.
- 4 H+ + SufBCD with bound [2Fe-2S] cluster => SufBCD scaffold complex + [2Fe-2S] iron-sulfur cluster in the cytosol. SUF [2Fe-2S] Transfer, encoded by EcDH1_1958 and EcDH1_1959 and EcDH1_1960 and EcDH1_1961.
- SufSE sulfur acceptor complex + L-Cysteine => SufSE with bound sulfur + L-Alanine in the cytosol. SUF Cysteine desulfuration, encoded by EcDH1_1963 and EcDH1_1962.
- MoaD Protein with bound AMP + NADH + IscS with bound sulfur => NAD+ + IscS sulfur acceptor protein + MoaD Protein with thiocarboxylate + AMP in the cytosol. MoaD sulfuration (nadh, assumed), encoded by EcDH1_1138 and EcDH1_2858.
- cyclic pyranopterin monophosphate + 2 MoaD Protein with thiocarboxylate + Cu2+ => molybdopterin + 2 MoaD Protein with carboxylate + 5 H+ in the cytosol. Molybdopterin synthase, encoded by EcDH1_2858 and EcDH1_2857.
- H+ + MoaD Protein with carboxylate + ATP => Diphosphate + MoaD Protein with bound AMP in the cytosol. Molybdopterin synthase sulfurylase, encoded by EcDH1_2816.
- molybdopterin + H+ + ATP => Diphosphate + adenylated molybdopterin in the cytosol. Molybdopterin adenylyltransferase (EC 2.7.7.75), encoded by EcDH1_3587.
- adenylated molybdopterin + molybdenum cofactor => bis-molybdenum cofactor + Cu2+ + AMP in the cytosol. Bis-molybdenum cofactor synthase, encoded by EcDH1_2815.
- GTP + bis-molybdenum cofactor + H+ => Diphosphate + bis-molybdopterin mono-guanine dinucleotide in the cytosol. Bis-molybdopterin guanine dinucleotide synthase (single GDP), encoded by EcDH1_4129 or (EcDH1_4129 and EcDH1_4130).
- GTP + H+ + bis-molybdopterin mono-guanine dinucleotide => Diphosphate + bis-molybdopterin guanine dinucleotide in the cytosol. Bis-molybdopterin guanine dinucleotide synthase, encoded by EcDH1_4129 or (EcDH1_4129 and EcDH1_4130).
- adenylated molybdopterin + tungsten binding cofactor => tungsten bispterin cofactor + Cu2+ + AMP in the cytosol. Tungsten bispterin cofactor synthase, encoded by EcDH1_2815.
- tungsten bispterin cofactor + H+ + GTP => Diphosphate + tungsten bispterin cofactor mono-guanine dinucleotide in the cytosol. Tungsten bispterin guanine dinucleotide synthase (single GDP), encoded by EcDH1_4129 or (EcDH1_4129 and EcDH1_4130).
- GTP + H+ + tungsten bispterin cofactor mono-guanine dinucleotide => Diphosphate + tungsten bispterin cofactor guanine dinucleotide in the cytosol. Tungsten bispterin guanine dinucleotide synthase, encoded by EcDH1_4129 or (EcDH1_4129 and EcDH1_4130).
- Molybdate + adenylated molybdopterin + 2 H+ => H2O + molybdenum cofactor + Cu2+ + AMP in the cytosol. Molybdenum cofactor synthase, encoded by EcDH1_2815.
- CTP + H+ + molybdenum cofactor => Diphosphate + molybdopterin cytosine dinucleotide in the cytosol. Molybdopterin cytidine dinucleotide synthase, encoded by EcDH1_0815.
- H+ + molybdenum cofactor + GTP => Diphosphate + molybdopterin guanine dinucleotide in the cytosol. Molybdopterin guanine dinucleotide synthase, encoded by EcDH1_4129 or (EcDH1_4129 and EcDH1_4130).
- tungstate + adenylated molybdopterin + 2 H+ => tungsten binding cofactor + Cu2+ + AMP + H2O in the cytosol. Tungsten pterin cofactor synthase, encoded by EcDH1_2815.
- L-Cysteine + L-Tyrosine + 1-deoxy-D-xylulose 5-phosphate + ATP => Diphosphate + AMP + CO2 + 4-Hydroxy-benzyl-alcohol + H+ + 4-Methyl-5-(2-phosphoethyl)-thiazole + L-Alanine + H2O in the cytosol. Thiazole phosphate synthesis, encoded by EcDH1_1138 and EcDH1_4002 and (EcDH1_4005 and EcDH1_4004) and EcDH1_3186 and EcDH1_4003.
- L-Cysteine + L-Glutamate + ATP => Phosphate + ADP + H+ + gamma-L-Glutamyl-L-cysteine in the cytosol. Gamma-glutamylcysteine synthetase (EC 6.3.2.2), encoded by EcDH1_0996.
- gamma-L-Glutamyl-L-cysteine + Glycine + ATP => Phosphate + Reduced glutathione + H+ + ADP in the cytosol. Glutathione synthetase (EC 6.3.2.3), encoded by EcDH1_0748.
- Reduced glutathione + Formaldehyde <=> hydroxymethylglutathione in the cytosol. Formaldehyde glutathione ligase (spontaneous) (EC 4.4.1.22), spontaneous (no gene).
- NAD+ + hydroxymethylglutathione <=> H+ + NADH + S-Formylglutathione in the cytosol. Formaldehyde dehydrogenase (EC 1.1.1, 1.1.1.284), encoded by EcDH1_3250.
- H2O + S-Formylglutathione => Reduced glutathione + H+ + Formate in the cytosol. S-Formylglutathione hydralase (EC 3.1.2.12), encoded by EcDH1_1504 or EcDH1_3251.
- Oxidized glutathione + NADPH + H+ <=> NADP+ + 2 Reduced glutathione in the cytosol. Glutathione oxidoreductase (EC 1.8.1.7), encoded by EcDH1_0215.
- tRNA (Glu) + L-Glutamate + ATP => Diphosphate + AMP + L-Glutamyl-tRNA(Glu) in the cytosol. Glutamyl-tRNA synthetase (EC 6.1.1, 6.1.1.17, 6.1.1.24), encoded by EcDH1_1259.
- H+ + L-Glutamyl-tRNA(Glu) + NADPH => L-Glutamate 1-semialdehyde + tRNA (Glu) + NADP+ in the cytosol. Glutamyl-tRNA reductase (EC 1.2.1.70), encoded by EcDH1_2437.
- L-Glutamate 1-semialdehyde <=> 5-Amino-4-oxopentanoate in the cytosol. Glutamate-1-semialdehyde aminotransferase (EC 5.4.3.8), encoded by EcDH1_3448.
- 2 5-Amino-4-oxopentanoate => H+ + 2 H2O + Porphobilinogen in the cytosol. Porphobilinogen synthase (EC 4.2.1.24), encoded by EcDH1_3238.
- 4 Porphobilinogen + H2O => 4 Ammonium + Hydroxymethylbilane in the cytosol. Hydroxymethylbilane synthase (EC 2.5.1.61, 4.3.1.8), encoded by EcDH1_4174.
- Hydroxymethylbilane => Uroporphyrinogen III + H2O in the cytosol. Uroporphyrinogen-III synthase (EC 4.2.1.75), encoded by EcDH1_4175.
- 2 S-Adenosyl-L-methionine + Uroporphyrinogen III => 2 S-Adenosyl-L-homocysteine + dihydrosirohydrochlorin + H+ in the cytosol. Uroporphyrinogen methyltransferase (EC 2.1.1.107), encoded by EcDH1_4176 or EcDH1_0344.
- NAD+ + dihydrosirohydrochlorin => H+ + sirohydrochlorin + NADH in the cytosol. Sirohydrochlorin dehydrogenase (NAD) (EC 1.3.1.76), encoded by EcDH1_0344.
- Co2+ + dihydrosirohydrochlorin => 2 H+ + Cobalt-precorrin-2 in the cytosol. Sirohydrochlorin cobaltochelatase (EC 4.99.1.3), encoded by EcDH1_0344.
- 4 H+ + Uroporphyrinogen III => 4 CO2 + Coproporphyrinogen III in the cytosol. Uroporphyrinogen decarboxylase (uroporphyrinogen III) (EC 4.1.1.37), encoded by EcDH1_3997.